SRR9274838.asm1 (Gibbons-Lab/2021_microbiome_course_data): genome-scale metabolic model of an organism or community that the file does not name
File SRR9274838.asm1.xml.gz in the GitHub repository Gibbons-Lab/2021_microbiome_course_data.
Description: This model was built with CarveMe version 1.5.1

The model has 2573 reactions, 1575 metabolites and 706 genes. Metabolites by compartment: cytosol 1053, periplasm 269, extracellular space 253.
The model file names no subsystems; reactions are grouped by the subsystem or pathway that their identifiers have in BiGG, VMH, KEGG or MetaCyc, so a group may be only a fragment of its pathway.

Subsystems (reactions, genes):
- Exchange and demand reactions: 246, 0
- Transport, Inner Membrane: 220, 72
- Transport: 139, 87
- Alternate Carbon Metabolism: 129, 100
- Cofactor and Prosthetic Group Biosynthesis: 124, 104
- Nucleotide Salvage Pathway: 116, 67
- Transport, Outer Membrane Porin: 102, 4
- Glycerophospholipid metabolism: 99, 13
- PHAs Metabolism: 94, 3
- Inorganic Ion Transport and Metabolism: 59, 49
- Transport, Outer Membrane: 54, 9
- Reactions with no subsystem: 48, 34
- Nucleotide Metabolism: 45, 16
- Cell Envelope Biosynthesis: 43, 34
- Transport, extracellular: 41, 29
- Arginine and proline metabolism: 40, 23
- Amino Acid Metabolism: 34, 24
- Fatty Acid Metabolism: 34, 11
- Murein Recycling: 30, 15
- Glycolysis / Gluconeogenesis: 29, 43
- Purine and Pyrimidine Biosynthesis: 28, 32
- Methionine Metabolism: 27, 20
- Oxidative Phosphorylation: 25, 32
- Membrane Lipid Metabolism: 24, 12
- Valine, leucine, and isoleucine metabolism: 22, 18
- Tyrosine, Tryptophan, and Phenylalanine Metabolism: 21, 26
- Cofactor and Prosthetic Group Metabolism: 21, 23
- Pyrimidine metabolism: 20, 7
- Folate Metabolism: 19, 21
- Histidine metabolism: 18, 17
- Butanoate metabolism: 17, 18
- Pyruvate metabolism: 17, 23
- Amino acids and related molecules: 17, 11
- Transport, solvent extrusion: 17, 7
- Cysteine Metabolism: 16, 24
- Citric Acid Cycle: 16, 15
- Threonine and Lysine Metabolism: 16, 19
- Pentose phosphate pathway: 15, 17
- Glycine and Serine Metabolism: 13, 17
- Nitrogen metabolism: 12, 10
- Purine metabolism: 11, 7
- Carbohydrates and related molecules: 11, 6
- Xenobiotic tolerance: 11, 4
- ATP-driven transport: 10, 7
- Murein Biosynthesis: 10, 5
- Transport of unknown mechanism: 9, 1
- Alanine and Aspartate Metabolism: 9, 15
- Glycine, serine and threonine metabolism: 9, 10
- Nucleotides: 8, 8
- Iron uptake and metabolism: 8, 2
- Glutamate metabolism: 8, 16
- Metabolite Repair: 8, 2
- Central Metabolism: 7, 8
- Nucleotides and nucleic acids: 7, 3
- Alternate Carbon, Levulinate Metabolism: 7, 2
- Fructose and mannose metabolism: 7, 8
- Carbohydrate Metabolism: 7, 5
- Lipids: 7, 7
- Vitamins and Cofactor Biosynthesis: 7, 5
- Aromatic Compound degradation: 7, 7
- Starch and sucrose metabolism: 7, 7
- Valine, leucine and isoleucine degradation: 7, 4
- Fatty acid activation: 7, 7
- Mannan Metabolism: 7, 1
- Fatty Acid Degradation: 6, 8
- Propanoate metabolism: 6, 6
- Alternate Carbon and Nitrogen source, Amines and Polyamines Metabolism: 6, 2
- Galactose metabolism: 6, 5
- NAD Metabolism: 6, 4
- Polyprenyl Metabolism: 6, 4
- Aromatic Compounds Degradation, B Ketoadipate pathway: 5, 0
- Transport, ABC system: 5, 4
- Glyoxylate Metabolism: 5, 4
- Lysine biosynthesis: 5, 4
- Methylglyoxal Metabolism: 5, 6
- Energy Production and Conversion: 5, 4
- TCA cycle: 5, 9
- Redox Metabolism: 5, 6
- Pyrimidine catabolism: 5, 5
- Secondary transporters: 5, 6
- 4 hydroxyphenylacetate catabolism: 5, 1
- Folate biosynthesis: 5, 3
- Xylan Metabolism: 5, 3
- Stickland Reaction: 5, 2
- Anaplerotic Reactions: 5, 6
- Selenoamino acid metabolism: 4, 5
- Thiamine metabolism: 4, 2
- Alginate biosynthesis: 4, 2
- Heavy Metal Tolerance: 4, 1
- Sterol Biosynthesis: 4, 1
- Fatty acid synthesis: 4, 7
- Terpenoid backbone biosynthesis: 4, 3
- Lipid Metabolism: 4, 3
- Riboflavin metabolism: 3, 6
- Sulfur metabolism: 3, 4
- Other Amino Acid Metabolism: 3, 2
- Nicotinate and nicotinamide metabolism: 3, 2
- Membrane bioenergetics: 3, 4
- Glyoxylate and dicarboxylate metabolism: 3, 6
- One carbon pool by folate: 3, 4
- Inositol phosphate metabolism: 3, 3
- Pantothenate and CoA biosynthesis: 2, 2
- Ubiquinone and other terpenoid-quinone biosynthesis: 2, 1
- Benzoate degradation: 2, 1
- Aromatic Acid Breakdown: 2, 2
- aminophosphonate metabolism: 2, 2
- Phosphonate and phosphinate metabolism: 2, 2
- Coenzymes and prosthetic groups: 2, 2
- Purine metabolism (De novo): 2, 2
- Glycerolipid metabolism: 2, 3
- Tryptophan metabolism: 2, 4
- Phenylalanine, tyrosine and tryptophan biosynthesis: 2, 3
- beta-Alanine metabolism: 2, 2
- Aromatic Compounds Degradation, Phenylacetyl CoA Catabolom: 2, 1
- Phosphate and sulfur: 2, 0
- Oxidoreduction of electron transfer metabolites: 2, 2
- Cholesterol metabolism: 2, 3
- Putative Transporters: 2, 2
- Glucan Metabolism: 2, 1
- Glutathione metabolism: 2, 2
- Nitrite metabolism: 2, 2
- Tyrosine metabolism: 2, 1
- Amino acid metabolism: Valine, Leucine and Isoleucine biosynthesis: 2, 1
- Channel-type facilitator: 2, 5
- Cell Wall/Membrane/Envelope Metabolism: 2, 2
- Mannitol Metabolism: 2, 0
- Biomass and maintenance functions: 2, 2
- Inorganic polyphosphates metabolism: 2, 1
- Glycogen and sucrose metabolism: 2, 1
- Aminosugar metabolism: 2, 4
- Alternate Carbon: 1, 1
- Urea cycle and metabolism of amino groups: 1, 1
- Cofactor and Prosthetic Group Biosynthesis, Thiamine Metabolism: 1, 0
- PHB byosynthesis: 1, 1
- Pentose and glucuronate interconversions: 1, 1
- Alternate Carbon, Butanediol Metabolism: 1, 1
- Vitamins & Cofactor Biosynthesis: 1, 0
- Amino acid metabolism: Cysteine and Methionine metabolism: 1, 1
- IMP Biosynthesis: 1, 2
- 1 2 Propanediol Catabolism: 1, 2
- Lysine degradation: 1, 0
- Alanine, aspartate and glutamate metabolism: 1, 1
- Cell Envelope Biosynthesis, Cellulose Metabolism: 1, 1
- Other function: 1, 1
- Alternate Carbon and Nitrogen source, D Amino acids Metabolism: 1, 0
- Alternate Carbon and Nitrogen source, Ectoine Metabolism: 1, 0
- Pyrimidine Biosynthesis: 1, 1
- Methionine Salvage: 1, 0
- Energy Metabolism: 1, 2
- Methane metabolism: 1, 2
- Vitamin B12 and protoheme metabolism: 1, 1
- Photorespiration/Glyoxylate Degredation: 1, 1
- Calvin cycle/Pentose phosphate pathway: 1, 0
- Phenylacetyl-CoA pathway: 1, 1
- Teichoic acid biosynthesis: 1, 1
- Sulfite metabolism: 1, 0
- Citrate cycle (TCA cycle): 1, 1
- Fatty acid elongation: 1, 5
- Laminarine Metabolism: 1, 1
- Membrane Metabolism: 1, 1
- Photosynthesis: 1, 1
- Cofactor and Prosthetic Group Biosynthesis, Terpenoid backbone biosynthesis: 1, 1
- Inositol Metabolism: 1, 1
- Cofactor biosynthesis: Folate biosynthesis: 1, 2
- Respiratory chain: 1, 6
- Other: 1, 0
- Porphyrin and chlorophyll metabolism: 1, 1
- Vitamin B6 metabolism: 1, 0
- Phenylalanine metabolism: 1, 0
- Glyoxylate Biosynthesis: 1, 0
- CoA Biosynthesis: 1, 1
- Translation: 1, 1
- ROS Detoxification: 1, 1
- FUM transport: 1, 1
- Thiamin Biosynthesis: 1, 1

Biomass reaction Biomass reaction: 0.000223 10-Formyltetrahydrofolate + 0.513689 L-Alanine + 0.000223 S-Adenosyl-L-methionine + 0.295792 L-Arginine + 0.241055 L-Asparagine + 0.241055 L-Aspartate + 54.1248 ATP + 0.005205 Calcium + 0.005205 Chloride + 0.000576 Coenzyme A + 0.0001 Co2+ + 0.133508 CTP + 0.000709 Copper + 0.09158 L-Cysteine + 0.026166 DATP + 0.027017 DCTP + 0.027017 DGTP + 0.026166 DTTP + 0.000223 Flavin adenine dinucleotide oxidized + 0.006715 Fe2+ + 0.007808 Iron (Fe3+) + 0.26316 L-Glutamine + 0.26316 L-Glutamate + 0.612638 Glycine + 0.215096 GTP + 48.6015 H2O + 0.094738 L-Histidine + 0.290529 L-Isoleucine + 0.195193 Potassium + 0.450531 L-Leucine + 0.343161 L-Lysine + 0.153686 L-Methionine + 0.008675 Magnesium + 0.000223 5,10-Methylenetetrahydrofolate + 0.000691 Manganese + 0.0001 Menaquinol 8 + 0.001831 Nicotinamide adenine dinucleotide + 0.000447 Nicotinamide adenine dinucleotide phosphate + 0.185265 L-Phenylalanine + 0.221055 L-Proline + 0.000223 Pyridoxal 5'-phosphate + 0.000223 Riboflavin C17H20N4O6 + 0.215792 L-Serine + 0.004338 Sulfate + 0.000223 5,6,7,8-Tetrahydrofolate + 0.000223 Thiamine diphosphate + 0.253687 L-Threonine + 0.056843 L-Tryptophan + 0.137896 L-Tyrosine + 0.1 Undecaprenyl-diphospho-N-acetylmuramoyl-(N-acetylglucosamine)-L-ala-D-glu-meso-2,6-diaminopimeloyl-D-ala-D-ala + 0.144104 UTP + 0.423162 L-Valine + 0.000341 Zinc => 53.95 ADP + 53.95 H+ + 53.9457 Phosphate + 0.773903 Diphosphate